Taurine and hypotaurine metabolism in Paenibacillus polymyxa M1
Subsystem of Path2Models BMID000000142660, a genome-scale metabolic model of Paenibacillus polymyxa M1. It holds 6 reactions and 5 genes.
The model assigns no subsystems; reactions are grouped by the KEGG pathway of their KEGG reaction, so a group may be only a fragment of its pathway. Arrows are two-way because the pipeline did not curate directions.

1. L-Alanine:NAD+ oxidoreductase (deaminating), EC 1.4.1.1
   H2O + L-alanine zwitterion + NAD(+) <=> H(+) + NADH(2-) + NH4(+) + pyruvate  (intracellular)
   Genes: PPM_0993

2. L-glutamate:NAD+ oxidoreductase (deaminating), EC 1.4.1.2, 1.4.1.3, 1.4.1.4
   H2O + NAD(+) + L-glutamate <=> H(+) + NADH(2-) + NH4(+) + 2-oxoglutarate  (intracellular)
   Genes: PPM_2592

3. acetyl-CoA:phosphate acetyltransferase, EC 2.3.1.8
   CoA + acetyl phosphate(2-) <=> acetyl-CoA(4-) + phosphate  (intracellular)
   Genes: PPM_1969

4. 3-Sulfo-L-alanine carboxy-lyase (taurine-forming), EC 4.1.1.-, 4.1.1.15, 4.1.1.29
   H(+) + L-cysteate(1-) <=> CO(2) + taurine  (intracellular)
   Genes: PPM_p0044

5. 3-Sulfino-L-alanine carboxy-lyase, EC 4.1.1.15, 4.1.1.29
   H(+) + 3-sulfino-L-alanine <=> CO(2) + hypotaurine zwitterion  (intracellular)
   Genes: PPM_p0044

6. ATP:acetate phosphotransferase, EC 2.7.2.1, 2.7.2.15
   acetyl phosphate(2-) + ADP <=> acetate + ATP  (intracellular)
   Genes: PPM_2891